AGORA2 Streptococcus pneumoniae ST556: Heme synthesis
Organism: Streptococcus pneumoniae ST556
7 reactions and 2 genes.

1. Ferrochelatase, Cytosol (FCLTc)
   Fe2+ + Protoporphyrin => 2 H+ + Protoheme  (cytosol)
   Genes: MYY_RS05465
   MetaNetX MNXR70157

2. glutamate-1-semialdehyde aminotransferase (G1SAT), EC 5.4.3.8
   L-Glutamate 1-semialdehyde <=> 5-Amino-4-oxopentanoate  (cytosol)
   MetaNetX MNXR2422

3. Porphobilinogen Synthase (PPBNGS), EC 4.2.1.24
   2 5-Amino-4-oxopentanoate => 2 H2O + H+ + Porphobilinogen  (cytosol)
   Rhea 24067; KEGG R00036; MetaNetX MNXR103095

4. Hydroxymethylbilane Synthase (HMBS), EC 2.5.1.61, 4.3.1.8
   H2O + 4 Porphobilinogen => Hydroxymethylbilane + 4 Ammonium  (cytosol)
   Rhea 13188; KEGG R00084; MetaNetX MNXR100658

5. Uroporphyrinogen-Iii Synthase (UPP3S), EC 4.2.1.75
   Hydroxymethylbilane => H2O + Uroporphyrinogen III  (cytosol)
   KEGG R03165; MetaNetX MNXR105139

6. Uroporphyrinogen Decarboxylase (Uroporphyrinogen Iii) (UPPDC1), EC 4.1.1.37
   4 H+ + Uroporphyrinogen III => 4 CO2 + Coproporphyrinogen III  (cytosol)
   KEGG R03197; MetaNetX MNXR105140

7. Coproporphyrinogen Oxidase (O2 Required) (CPPPGO), EC 1.3.3.3
   Coproporphyrinogen III + 2 H+ + O2 => 2 CO2 + 2 H2O + Protoporphyrinogen IX  (cytosol)
   Genes: MYY_RS04510
   Rhea 18260; KEGG R03220; MetaNetX MNXR96880

Genes: MYY_RS04510, MYY_RS05465